iGD1575_refined_model (diCenzo-GC/Tn-Core): Tyrosine metabolism
Organism: an organism or community that the file does not name
5 reactions and 4 genes.
The model file names no subsystems; reactions are grouped by the subsystem or pathway that their identifiers have in BiGG, VMH, KEGG or MetaCyc, so a group may be only a fragment of its pathway.

reaction | equation | compartment | EC | gene rule | PMID
rxn01203_c0: rxn01203 | 2,4-Dihydroxyhept-2-enedioate => Pyruvate + 4-Oxobutanoate | cytosol | 4.1.2.- | smc02778 | -
rxn00529_c0: L-Tyrosine carboxy-lyase | H+ + L-Tyrosine => CO2 + Tyramine | cytosol | 4.1.1.25, 4.1.1.28 | smb21414 | -
rxn01825_c0: Homogentisate:oxygen 1,2-oxidoreductase (decyclizing) | O2 + Homogentisate => H+ + 4-Maleylacetoacetate | cytosol | 1.13.11.5 | smc03208 | -
rxn02276_c0: 4-Maleylacetoacetate cis-trans-isomerase | 4-Maleylacetoacetate <=> Fumarylacetoacetate | cytosol | 5.2.1.2 | smc03206 | -
rxn00993_c0: 4-Fumarylacetoacetate fumarylhydrolase | H2O + Fumarylacetoacetate <=> H+ + Fumarate + Acetoacetate | cytosol | 3.7.1.2 | smc03206 | -

Genes: smc02778, smb21414, smc03208, smc03206